Pathway: Galactose metabolism - Escherichia coli O55:H7 RM12579 (EPEC)
KEGG pathway elr00052
Organism: Escherichia coli O55:H7 RM12579 (EPEC) (Prokaryotes > Bacteria > Enterobacteria > Escherichia)
The steps and any description are KEGG's general ones. This genome's genes are matched to them by orthology.
Only part of this genome's gene assignments is listed here.
Class: Metabolism > Carbohydrate metabolism

[Galactose degradation, Leloir pathway, galactose => alpha-D-glucose-1P (module M00632, complete in this genome)]
(1) D-Galactose <=> alpha-D-Galactose (R10619, EC 5.1.3.3). Catalysed by aldose 1-epimerase: galM (ECO55CA74_04460), ECO55CA74_22415.
(2) alpha-D-Galactose => alpha-D-Galactose 1-phosphate. ATP + alpha-D-Galactose <=> ADP + alpha-D-Galactose 1-phosphate (R01092, EC 2.7.1.6). Catalysed by galactokinase: ECO55CA74_04465.
(3) alpha-D-Galactose 1-phosphate + UDP-glucose <=> UDP-alpha-D-galactose + D-Glucose 1-phosphate. UDP-glucose + alpha-D-Galactose 1-phosphate <=> D-Glucose 1-phosphate + UDP-alpha-D-galactose (R00955, EC 2.7.7.12). Catalysed by UDPglucose--hexose-1-phosphate uridylyltransferase: ECO55CA74_04470.
(4) UDP-alpha-D-galactose <=> UDP-glucose. UDP-glucose <=> UDP-alpha-D-galactose (R00291, EC 5.1.3.2). Catalysed by UDP-glucose 4-epimerase: ECO55CA74_04475.

[Further reactions]
* D-Tagatose 6-phosphate <=> D-Tagatose 1,6-bisphosphate. D-Tagatose 6-phosphate + ATP <=> D-Tagatose 1,6-bisphosphate + ADP (R03236, EC 2.7.1.11). Catalysed by 6-phosphofructokinase 1: ECO55CA74_22630; 6-phosphofructokinase 2: ECO55CA74_10410.
* D-Tagatose 1,6-bisphosphate <=> Glycerone phosphate + D-Glyceraldehyde 3-phosphate (R01069, EC 4.1.2.40). Catalysed by tagatose 1,6-diphosphate aldolase GatY/KbaY: gatY (ECO55CA74_12650), kbaY (ECO55CA74_18410), ECO55CA74_20130; D-tagatose-1,6-bisphosphate aldolase subunit GatZ/KbaZ: ECO55CA74_12645.
* D-Tagatose 6-phosphate <=> D-Tagatose 1,6-bisphosphate. CTP + D-Tagatose 6-phosphate <=> CDP + D-Tagatose 1,6-bisphosphate (R03237, EC 2.7.1.11). Catalysed by 6-phosphofructokinase 1: ECO55CA74_22630; 6-phosphofructokinase 2: ECO55CA74_10410.
* D-Tagatose 6-phosphate <=> D-Tagatose 1,6-bisphosphate. UTP + D-Tagatose 6-phosphate <=> UDP + D-Tagatose 1,6-bisphosphate (R03238, EC 2.7.1.11). Catalysed by 6-phosphofructokinase 1: ECO55CA74_22630; 6-phosphofructokinase 2: ECO55CA74_10410.
* D-Tagatose 6-phosphate <=> D-Tagatose 1,6-bisphosphate. ITP + D-Tagatose 6-phosphate <=> IDP + D-Tagatose 1,6-bisphosphate (R03239, EC 2.7.1.11). Catalysed by 6-phosphofructokinase 1: ECO55CA74_22630; 6-phosphofructokinase 2: ECO55CA74_10410.
* Galactitol => Galactitol 1-phosphate. Galactitol + Protein N(pi)-phospho-L-histidine <=> Galactitol 1-phosphate + Protein histidine (R05570, EC 2.7.1.200). Catalysed by galactitol PTS system EIIA component: ECO55CA74_12640, ECO55CA74_20105; galactitol PTS system EIIB component: ECO55CA74_12635, ECO55CA74_20110; galactitol PTS system EIIC component: ECO55CA74_12630, ECO55CA74_20115.
* Galactitol 1-phosphate => D-Tagatose 6-phosphate. Galactitol 1-phosphate + NAD+ <=> D-Tagatose 6-phosphate + NADH + H+ (R05571, EC 1.1.1.251). Catalysed by galactitol-1-phosphate 5-dehydrogenase: ECO55CA74_12625.
* D-Galactose <=> D-Tagatose (R13545, EC 5.3.1.4). Catalysed by L-arabinose isomerase: ECO55CA74_00315.
* Lactose => alpha-D-Glucose + D-Galactose. Lactose + H2O <=> alpha-D-Glucose + D-Galactose (R01678, EC 3.2.1.23). Catalysed by beta-galactosidase: lacZ (ECO55CA74_02185); evolved beta-galactosidase subunit alpha: ebgA (ECO55CA74_18110); evolved beta-galactosidase subunit beta: ebgC (ECO55CA74_18115).
* alpha-D-Glucose <=> alpha-D-Glucose 6-phosphate. ATP + alpha-D-Glucose <=> ADP + alpha-D-Glucose 6-phosphate (R01786, EC 2.7.1.2). Catalysed by glucokinase: glk (ECO55CA74_14490).
* Galactan => D-Galactose. Galactan + H2O <=> D-Galactose + Galactan (R01105, EC 3.2.1.23). Catalysed by beta-galactosidase: lacZ.
* alpha-D-Galactosyl-(1->3)-1D-myo-inositol <=> D-Galactose + myo-Inositol. alpha-D-Galactosyl-(1->3)-1D-myo-inositol + H2O <=> myo-Inositol + D-Galactose (R01194, EC 3.2.1.22). Catalysed by alpha-galactosidase: ECO55CA74_23705.
* Raffinose => Sucrose. Raffinose + H2O <=> D-Galactose + Sucrose (R01103, EC 3.2.1.22). Catalysed by alpha-galactosidase: ECO55CA74_23705.
* Sucrose => D-Glucose + D-Fructose. Sucrose + H2O <=> D-Fructose + D-Glucose (R00801, EC 3.2.1.20, 3.2.1.26). Catalysed by alpha-glucosidase: ECO55CA74_02470; beta-fructofuranosidase: ECO55CA74_14355.
* Raffinose => Melibiose. Raffinose + H2O <=> Melibiose + D-Fructose (R02410, EC 3.2.1.26). Catalysed by beta-fructofuranosidase: ECO55CA74_14355.
* Melibiose => D-Galactose + D-Glucose. Melibiose + H2O <=> D-Galactose + D-Glucose (R01101, EC 3.2.1.22). Catalysed by alpha-galactosidase: ECO55CA74_23705.
* Stachyose => D-Galactose + Raffinose. Stachyose + H2O <=> Raffinose + D-Galactose (R03634, EC 3.2.1.22). Catalysed by alpha-galactosidase: ECO55CA74_23705.
* Stachyose => D-Gal alpha 1->6D-Gal alpha 1->6D-Glucose. Stachyose + H2O <=> D-Gal alpha 1->6D-Gal alpha 1->6D-Glucose + D-Fructose (R03635, EC 3.2.1.26). Catalysed by beta-fructofuranosidase: ECO55CA74_14355.
* D-Gal alpha 1->6D-Gal alpha 1->6D-Glucose => Melibiose + D-Galactose. D-Gal alpha 1->6D-Gal alpha 1->6D-Glucose + H2O <=> D-Galactose + Melibiose (R05549, EC 3.2.1.22). Catalysed by alpha-galactosidase: ECO55CA74_23705.
* D-Glucose 1-phosphate <=> UDP-glucose. UTP + D-Glucose 1-phosphate <=> Diphosphate + UDP-glucose (R00289, EC 2.7.7.9). Catalysed by UTP--glucose-1-phosphate uridylyltransferase: ECO55CA74_07345, ECO55CA74_12335.
* D-Glucose 1-phosphate <=> alpha-D-Glucose 6-phosphate (R00959, EC 5.4.2.2). Catalysed by phosphoglucomutase: ECO55CA74_04125.
* 3-beta-D-Galactosyl-sn-glycerol <=> Glycerol + D-Galactose. 3-beta-D-Galactosyl-sn-glycerol + H2O <=> D-Galactose + Glycerol (R01104, EC 3.2.1.22). Catalysed by alpha-galactosidase: ECO55CA74_23705.
* Epimelibiose <=> D-Mannose + D-Galactose. Epimelibiose + H2O <=> D-Mannose + D-Galactose (R01329, EC 3.2.1.22). Catalysed by alpha-galactosidase: ECO55CA74_23705.
* Melibiitol <=> D-Sorbitol + D-Galactose. Melibiitol + H2O <=> D-Sorbitol + D-Galactose (R02926, EC 3.2.1.22). Catalysed by alpha-galactosidase: ECO55CA74_23705.
* N-Acetyl-D-galactosamine => N-Acetyl-D-galactosamine 6-phosphate. N-Acetyl-D-galactosamine + Protein N(pi)-phospho-L-histidine <=> N-Acetyl-D-galactosamine 6-phosphate + Protein histidine (R08366, EC 2.7.1.-). Catalysed by N-acetylgalactosamine PTS system EIIA component: ECO55CA74_18395; N-acetylgalactosamine PTS system EIIB component: ECO55CA74_18380; N-acetylgalactosamine PTS system EIIC component: ECO55CA74_18385; N-acetylgalactosamine PTS system EIID component: ECO55CA74_18390.
* N-Acetyl-D-galactosamine 6-phosphate => D-Galactosamine 6-phosphate. N-Acetyl-D-galactosamine 6-phosphate + H2O <=> D-Galactosamine 6-phosphate + Acetate (R05168, EC 3.5.1.-). Catalysed by N-acetylgalactosamine-6-phosphate deacetylase: ECO55CA74_18400.
* D-Galactosamine 6-phosphate => D-Tagatose 6-phosphate. D-Galactosamine 6-phosphate + H2O <=> D-Tagatose 6-phosphate + Ammonia (R08365, EC 3.5.99.-). Catalysed by D-galactosamine 6-phosphate deaminase/isomerase: ECO55CA74_18405.
* D-Galactosamine => D-Galactosamine 6-phosphate. D-Galactosamine + Protein N(pi)-phospho-L-histidine <=> D-Galactosamine 6-phosphate + Protein histidine (R08367, EC 2.7.1.-). Catalysed by N-acetylgalactosamine PTS system EIIA component: ECO55CA74_18395; galactosamine PTS system EIIB component: ECO55CA74_18415; galactosamine PTS system EIIC component: ECO55CA74_18420; galactosamine PTS system EIID component: ECO55CA74_18425.

[Modules complete in this genome]
* Galactose degradation, Leloir pathway, galactose => alpha-D-glucose-1P (M00632)
* UDP-Gal biosynthesis, Gal => UDP-Gal (M00554)
